AGORA2 Pseudomonas stutzeri KOS6: Glycine, serine, alanine, and threonine metabolism
Organism: Pseudomonas stutzeri KOS6
15 reactions and 22 genes.
Reactions are grouped by the subsystem they have in other AGORA2 strains.

1. aspartate kinase, irreversible
   L-aspartate + ATP → 4-Phospho-L-aspartate + ADP  (cytoplasm)
   Genes: B597_RS43900

2. aspartate-semialdehyde dehydrogenase, EC 1.2.1.11
   L-Aspartate 4-semialdehyde + NADP+ + phosphate ⇌ 4-Phospho-L-aspartate + H+ + NADPH  (cytoplasm)
   Genes: B597_RS40015 or B597_RS40020 or B597_RS27010
   MetaNetX MNXR832

3. homoserine dehydrogenase (NADH), EC 1.1.1.3
   L-homoserine + NAD+ ⇌ L-Aspartate 4-semialdehyde + H+ + NADH  (cytoplasm)
   Genes: B597_RS37370 or B597_RS42490
   MetaNetX MNXR3044

4. homoserine dehydrogenase (NADPH), EC 1.1.1.3
   L-homoserine + NADP+ ⇌ L-Aspartate 4-semialdehyde + H+ + NADPH  (cytoplasm)
   Genes: B597_RS37370 or B597_RS42490
   MetaNetX MNXR3045

5. homoserine kinase, EC 2.7.1.39
   ATP + L-homoserine → ADP + H+ + O-phosphonato-L-homoserine(2-)  (cytoplasm)
   Genes: B597_RS38490 or B597_RS34000
   Rhea 13988; KEGG R01771; MetaNetX MNXR100737

6. Threonine Synthase, EC 4.2.3.1
   H2O + O-phosphonato-L-homoserine(2-) → phosphate + L-threonine  (cytoplasm)
   Genes: B597_RS42495
   KEGG R01466; MetaNetX MNXR104846

7. Threonine Aldolase, EC 4.1.2.5
   L-threonine ⇌ Acetaldehyde + Glycine  (cytoplasm)
   Genes: B597_RS43890
   MetaNetX MNXR5055

8. glycine-cleavage complex, EC 1.4.4.2
   Glycine + H+ + Lipoylprotein → S-Aminomethyldihydrolipoylprotein + CO2  (cytoplasm)
   Genes: B597_RS31960
   MetaNetX MNXR55549

9. glycine cleavage complex, EC 2.1.2.10
   S-Aminomethyldihydrolipoylprotein + 5,6,7,8-Tetrahydrofolate → Dihydrolipolprotein + 5,10-Methylenetetrahydrofolate + Ammonium  (cytoplasm)
   Genes: B597_RS31970 and B597_RS31965
   MetaNetX MNXR82977

10. glycine-cleavage complex, EC 1.8.1.4
   Dihydrolipolprotein + NAD+ → H+ + Lipoylprotein + NADH  (cytoplasm)
   Genes: (B597_RS31965 and B597_RS31960) or unknown genes and B597_RS31965)
   MetaNetX MNXR2572

11. Glycine Hydroxymethyltransferase, Reversible, EC 2.1.2.1
   L-serine + 5,6,7,8-Tetrahydrofolate ⇌ Glycine + H2O + 5,10-Methylenetetrahydrofolate  (cytoplasm)
   Genes: B597_RS41250
   Rhea 15484; KEGG R00945; MetaNetX MNXR100142

12. L-Threonine Deaminase, EC 4.3.1.19
   L-threonine → 2-Oxobutanoate + Ammonium  (cytoplasm)
   Genes: B597_RS35270
   KEGG R00996; MetaNetX MNXR104714

13. 3-Phospho-D-glycerateNAD+ 2-oxidoreductase, EC 1.1.1.95
   3-Phospho-D-glycerate + NAD+ ⇌ 3-phosphonatooxypyruvate(3-) + H+ + NADH  (cytoplasm)
   Genes: B597_RS44960 or B597_RS35240 or B597_RS42090
   MetaNetX MNXR4184

14. Phosphoserine Transaminase, EC 2.6.1.52
   3-phosphonatooxypyruvate(3-) + L-glutamate → 2-Oxoglutarate + O-Phospho-L-serine  (cytoplasm)
   Genes: B597_RS38235 or B597_RS45905
   Rhea 14332; KEGG R04173; MetaNetX MNXR103225

15. Phosphoserine Phosphatase (L-Serine), EC 3.1.3.3
   H2O + O-Phospho-L-serine → phosphate + L-serine  (cytoplasm)
   Genes: B597_RS35280 or B597_RS38490 or B597_RS30745
   Rhea 21211; KEGG R00582; MetaNetX MNXR103260

Genes: B597_RS40015, B597_RS40020, B597_RS27010, B597_RS43900, B597_RS31960, B597_RS31970, B597_RS31965, B597_RS41250, B597_RS37370, B597_RS42490, B597_RS38490, B597_RS34000, B597_RS44960, B597_RS35240, B597_RS42090, B597_RS38235, B597_RS45905, B597_RS35280, B597_RS30745, B597_RS43890, B597_RS35270, B597_RS42495